Lysine biosynthesis in Helicobacter cinaedi CCUG 18818 = ATCC BAA-847
Subsystem of 1206745.3 (emmamglass/PATHGENN), a genome-scale metabolic model of Helicobacter cinaedi CCUG 18818 = ATCC BAA-847. It holds 11 reactions and 14 genes.
The model file names no subsystems; reactions are grouped by the subsystem or pathway that their identifiers have in BiGG, VMH, KEGG or MetaCyc, so a group may be only a fragment of its pathway.
Identifiers like hcb:HCBAA847_0060 are KEGG genes, often of other species, which seem to stand in for this genome's matching genes.

- Saccharopine + H2O + NAD <-> L-Lysine + NADH + 2-Oxoglutarate + H+ in the cytosol. N6-(L-1,3-Dicarboxypropyl)-L-Lysine:Nad+ Oxidoreductase (L-Lysine-Forming) (EC 1.5.1.7), encoded by hcb:HCBAA847_0060.
- 2-Oxoglutarate + LL-2,6-Diaminopimelate -> H2O + L-Glutamate + H+ + tetrahydrodipicolinate in the cytosol. Ll-Dap Aminotransferase (EC 2.6.1.83), encoded by non:NOS3756_44670.
- 2-Oxoglutarate + N-Succinyl-L-2,6-diaminopimelate <-> N-Succinyl-L-2-amino-6-oxopimelate + L-Glutamate in the cytosol. N-Succinyl-L-2,6-Diaminoheptanedioate:2-Oxoglutarate Amino-Transferase (EC 2.6.1.17), encoded by hcb:HCBAA847_1753 or hcb:HCBAA847_2170.
- H2O + Succinyl-CoA + tetrahydrodipicolinate <-> N-Succinyl-L-2-amino-6-oxopimelate + CoA in the cytosol. Succinyl-Coa:2,3,4,5-Tetrahydropyridine-2,6-Dicarboxylate N-Succinyltransferase (EC 2.3.1.117), encoded by hcb:HCBAA847_2162.
- tetrahydrodipicolinate + NAD <-> Dihydrodipicolinate + NADH + H+ in the cytosol. (S)-2,3,4,5-tetrahydropyridine-2,6-dicarboxylate:NAD(P)+ oxidoreductase (EC 1.3.1.26), encoded by hcp:HCN_1498.
- NADP + tetrahydrodipicolinate <-> NADPH + H+ + Dihydrodipicolinate in the cytosol. (S)-2,3,4,5-tetrahydropyridine-2,6-dicarboxylate:NAD(P)+ oxidoreductase (EC 1.3.1.26), encoded by hcp:HCN_1498.
- N-Succinyl-L-2,6-diaminopimelate + H2O <-> LL-2,6-Diaminopimelate + Succinate in the cytosol. N-Succinyl-LL-2,6-diaminoheptanedioate amidohydrolase (EC 3.5.1.18), encoded by hcb:HCBAA847_0992.
- LL-2,6-Diaminopimelate <-> meso-2,6-Diaminopimelate in the cytosol. DAPE (EC 5.1.1.7), encoded by hcb:HCBAA847_0898.
- meso-2,6-Diaminopimelate + UDP-N-acetylmuramoyl-L-alanyl-D-glutamate + ATP -> UDP-N-acetylmuramoyl-L-alanyl-D-gamma-glutamyl-meso-2-6-diaminopimelate + ADP + Phosphate + H+ in the cytosol. Udp-N-Acetylmuramoyl-L-Alanyl-D-Glutamate:(L)-Meso-2,6-Diaminoheptanedioate Gamma-Ligase (Adp-Forming) (EC 6.3.2.13), encoded by hcb:HCBAA847_1060.
- ATP + Ala-Ala + UDP-N-acetylmuramoyl-L-alanyl-D-gamma-glutamyl-meso-2-6-diaminopimelate <-> ADP + Phosphate + H+ + UDP-N-acetylmuramoyl-L-alanyl-D-glutamyl-6-carboxy-L-lysyl-D-alanyl- D-alanine in the cytosol. UDP-N-acetylmuramoyl-L-alanyl-D-glutamyl-meso-2,6-diaminopimeloyl-D-alanyl-D-alanine synthetase (EC 6.3.2.10, 6.3.2.15), encoded by dsf:UWK_01734 or slac:SKTS_14590 or hcb:HCBAA847_0695 or hmo:HM1_1592.
- H+ + meso-2,6-Diaminopimelate -> CO2 + L-Lysine in the cytosol. DAP-decarboxylase (EC 4.1.1.20), encoded by hcp:HCN_0474.

Genes: hcb:HCBAA847_1060, hcb:HCBAA847_0060, hcp:HCN_1498, dsf:UWK_01734, slac:SKTS_14590, hcb:HCBAA847_0695, hmo:HM1_1592, hcb:HCBAA847_0992, non:NOS3756_44670, hcp:HCN_0474, hcb:HCBAA847_1753, hcb:HCBAA847_2170, hcb:HCBAA847_2162, hcb:HCBAA847_0898